AGORA2 Pseudomonas putida W619: Glycerophospholipid metabolism (part 2 of 2)
Organism: Pseudomonas putida W619
182 reactions and 27 genes.
Reactions are grouped by the subsystem they have in other AGORA2 strains.

93. anteisoheptadecanoyl-CDPdiacylglycerol-serine O-phosphatidyltransferase, EC 2.7.8.8
   CDP-1,2-dianteisoheptadecanoylglycerol (14-methyl-hexadecanoyl, anteiso-C17) + L-serine => CMP + H+ + Phosphatidylserine (14-methyl-hexadecanoyl, anteiso-C17)  (cytoplasm)
   Genes: PPUTW619_RS11345 or PPUTW619_RS03785
   MetaNetX MNXR28684

94. anteisoheptadecanoyl-phosphatidylserine decarboxylase, EC 4.1.1.65
   H+ + Phosphatidylserine (14-methyl-hexadecanoyl, anteiso-C17) => CO2 + Phosphatidylethanolamine (14-methyl-hexadecanoyl, anteiso-C17)  (cytoplasm)
   Genes: PPUTW619_RS23785
   MetaNetX MNXR28690

95. isotetradecanoyl-glycerol-3-phosphate O-acyltransferase, EC 2.3.1.15
   Glycerol 3-phosphate + H+ + fa1coa,Iso-C14:0 CoA Isotetradecanoyl-CoA => 1-isotetradecanoyl-sn-glycerol 3-phosphate (12-methyl-tridecanoyl, iso-C14) + CoA  (cytoplasm)
   Genes: PPUTW619_RS20720 or (PPUTW619_RS24375 and PPUTW619_RS07700)
   MetaNetX MNXR28664

96. isotetradecanoyl-1-acylglycerol-3-phosphate O-acyltransferase, EC 2.3.1.51
   1-isotetradecanoyl-sn-glycerol 3-phosphate (12-methyl-tridecanoyl, iso-C14) + fa1coa,Iso-C14:0 CoA Isotetradecanoyl-CoA => CoA + H+ + 1,2-diisotetradecanoyl-sn-glycerol 3-phosphate (12-methyl-tridecanoyl, iso-C14)  (cytoplasm)
   Genes: PPUTW619_RS07315 or PPUTW619_RS04970 or PPUTW619_RS00380
   MetaNetX MNXR28673

97. isotetradecanoyl-phosphatidate cytidylyltransferase, EC 2.7.7.41
   CTP + H+ + 1,2-diisotetradecanoyl-sn-glycerol 3-phosphate (12-methyl-tridecanoyl, iso-C14) => CDP-1,2-diisotetradecanoylglycerol (12-methyl-tridecanoyl, iso-C14) + Diphosphate  (cytoplasm)
   Genes: PPUTW619_RS20615
   MetaNetX MNXR80503

98. isotetradecanoyl-CDPdiacylglycerolsn-glycerol-3-phosphate 3-phosphatidyltransferase, EC 2.7.8.5
   CDP-1,2-diisotetradecanoylglycerol (12-methyl-tridecanoyl, iso-C14) + Glycerol 3-phosphate => CMP + H+ + Phosphatidylglycerophosphate (12-methyltridecanoyl, iso-C14)  (cytoplasm)
   Genes: PPUTW619_RS17005
   MetaNetX MNXR28718

99. isotetradecanoyl-Phosphatidylglycerophosphate phosphohydrolase, EC 3.1.3.27
   H2O + Phosphatidylglycerophosphate (12-methyltridecanoyl, iso-C14) => Phosphatidylglycerol (12-methyltridecanoyl, iso-C14) + phosphate  (cytoplasm)
   Genes: PPUTW619_RS02875
   MetaNetX MNXR28724

100. isotetradecanoyl-CDPdiacylglycerol-serine O-phosphatidyltransferase, EC 2.7.8.8
   CDP-1,2-diisotetradecanoylglycerol (12-methyl-tridecanoyl, iso-C14) + L-serine => CMP + H+ + Phosphatidylserine (12-methyl-tridecanoyl, iso-C14)  (cytoplasm)
   Genes: PPUTW619_RS11345 or PPUTW619_RS03785
   MetaNetX MNXR28685

101. isotetradecanoyl-phosphatidylserine decarboxylase, EC 4.1.1.65
   H+ + Phosphatidylserine (12-methyl-tridecanoyl, iso-C14) => CO2 + Phosphatidylethanolamine (12-methyl-tridecanoyl, iso-C14)  (cytoplasm)
   Genes: PPUTW619_RS23785
   MetaNetX MNXR28691

102. isopentadecanoyl-glycerol-3-phosphate O-acyltransferase, EC 2.3.1.15
   Glycerol 3-phosphate + H+ + fa3coa,Iso-C15:0 CoA Isopentadecanoyl-CoA => 1-isopentadecanoyl-sn-glycerol 3-phosphate (13-methyl-tetradecanoyl, iso-C15) + CoA  (cytoplasm)
   Genes: PPUTW619_RS20720 or (PPUTW619_RS07700 and PPUTW619_RS24375)
   MetaNetX MNXR28665

103. isopentadecanoyl-1-acylglycerol-3-phosphate O-acyltransferase, EC 2.3.1.51
   1-isopentadecanoyl-sn-glycerol 3-phosphate (13-methyl-tetradecanoyl, iso-C15) + fa3coa,Iso-C15:0 CoA Isopentadecanoyl-CoA => CoA + H+ + 1,2-diisopentadecanoyl-sn-glycerol 3-phosphate (13-methyl-tetradecanoyl, iso-C15)  (cytoplasm)
   Genes: PPUTW619_RS07315 or PPUTW619_RS04970 or PPUTW619_RS00380
   MetaNetX MNXR28674

104. isopentadecanoyl-phosphatidate cytidylyltransferase, EC 2.7.7.41
   CTP + H+ + 1,2-diisopentadecanoyl-sn-glycerol 3-phosphate (13-methyl-tetradecanoyl, iso-C15) => CDP-1,2-diisopentadecanoylglycerol (13-methyl-tetradecanoyl, iso-C15) + Diphosphate  (cytoplasm)
   Genes: PPUTW619_RS20615
   MetaNetX MNXR80504

105. isopentadecanoyl-CDPdiacylglycerolsn-glycerol-3-phosphate 3-phosphatidyltransferase, EC 2.7.8.5
   CDP-1,2-diisopentadecanoylglycerol (13-methyl-tetradecanoyl, iso-C15) + Glycerol 3-phosphate => CMP + H+ + Phosphatidylglycerophosphate (13-methyltetradecanoyl, iso-C15)  (cytoplasm)
   Genes: PPUTW619_RS17005
   MetaNetX MNXR28719

106. isopentadecanoyl-Phosphatidylglycerophosphate phosphohydrolase, EC 3.1.3.27
   H2O + Phosphatidylglycerophosphate (13-methyltetradecanoyl, iso-C15) => Phosphatidylglycerol (13-methyltetradecanoyl, iso-C15) + phosphate  (cytoplasm)
   Genes: PPUTW619_RS02875
   MetaNetX MNXR28725

107. isopentadecanoyl-CDPdiacylglycerol-serine O-phosphatidyltransferase, EC 2.7.8.8
   CDP-1,2-diisopentadecanoylglycerol (13-methyl-tetradecanoyl, iso-C15) + L-serine => CMP + H+ + Phosphatidylserine (13-methyl-tetradecanoyl, iso-C15)  (cytoplasm)
   Genes: PPUTW619_RS03785 or PPUTW619_RS11345
   MetaNetX MNXR28686

108. isopentadecanoyl-phosphatidylserine decarboxylase, EC 4.1.1.65
   H+ + Phosphatidylserine (13-methyl-tetradecanoyl, iso-C15) => CO2 + Phosphatidylethanolamine (13-methyl-tetradecanoyl, iso-C15)  (cytoplasm)
   Genes: PPUTW619_RS23785
   MetaNetX MNXR28692

109. isohexadecanoyl-glycerol-3-phosphate O-acyltransferase, EC 2.3.1.15
   Glycerol 3-phosphate + H+ + fa6coa,Iso-C16:0 CoA Isohexadecanoyl-CoA => 1-isohexadecanoyl-sn-glycerol 3-phosphate (14-methyl-pentadecanoyl, iso-C16) + CoA  (cytoplasm)
   Genes: PPUTW619_RS20720 or (PPUTW619_RS24375 and PPUTW619_RS07700)
   MetaNetX MNXR28667

110. isohexadecanoyl-1-acylglycerol-3-phosphate O-acyltransferase, EC 2.3.1.51
   1-isohexadecanoyl-sn-glycerol 3-phosphate (14-methyl-pentadecanoyl, iso-C16) + fa6coa,Iso-C16:0 CoA Isohexadecanoyl-CoA => CoA + H+ + 1,2-diisohexadecanoyl-sn-glycerol 3-phosphate (14-methyl-pentadecanoyl, iso-C16)  (cytoplasm)
   Genes: PPUTW619_RS07315 or PPUTW619_RS04970 or PPUTW619_RS00380
   MetaNetX MNXR28676

111. isohexadecanoyl-phosphatidate cytidylyltransferase, EC 2.7.7.41
   CTP + H+ + 1,2-diisohexadecanoyl-sn-glycerol 3-phosphate (14-methyl-pentadecanoyl, iso-C16) => CDP-1,2-diisohexadecanoylglycerol (14-methyl-pentadecanoyl, iso-C16) + Diphosphate  (cytoplasm)
   Genes: PPUTW619_RS20615
   MetaNetX MNXR80506

112. isohexadecanoyl-CDPdiacylglycerolsn-glycerol-3-phosphate 3-phosphatidyltransferase, EC 2.7.8.5
   CDP-1,2-diisohexadecanoylglycerol (14-methyl-pentadecanoyl, iso-C16) + Glycerol 3-phosphate => CMP + H+ + Phosphatidylglycerophosphate (14-methylpentadecanoyl, iso-C16)  (cytoplasm)
   Genes: PPUTW619_RS17005
   MetaNetX MNXR28721

113. isohexadecanoyl-Phosphatidylglycerophosphate phosphohydrolase, EC 3.1.3.27
   H2O + Phosphatidylglycerophosphate (14-methylpentadecanoyl, iso-C16) => Phosphatidylglycerol (14-methylpentadecanoyl, iso-C16) + phosphate  (cytoplasm)
   Genes: PPUTW619_RS02875
   MetaNetX MNXR28727

114. isohexadecanoyl-CDPdiacylglycerol-serine O-phosphatidyltransferase, EC 2.7.8.8
   CDP-1,2-diisohexadecanoylglycerol (14-methyl-pentadecanoyl, iso-C16) + L-serine => CMP + H+ + Phosphatidylserine (14-methyl-pentadecanoyl, iso-C16)  (cytoplasm)
   Genes: PPUTW619_RS11345 or PPUTW619_RS03785
   MetaNetX MNXR28688

115. isohexadecanoyl-phosphatidylserine decarboxylase, EC 4.1.1.65
   H+ + Phosphatidylserine (14-methyl-pentadecanoyl, iso-C16) => CO2 + Phosphatidylethanolamine (14-methyl-pentadecanoyl, iso-C16)  (cytoplasm)
   Genes: PPUTW619_RS23785
   MetaNetX MNXR28694

116. isoheptadecanoyl-glycerol-3-phosphate O-acyltransferase, EC 2.3.1.15
   Glycerol 3-phosphate + fa11coa, Iso-C17:0 CoA Isoheptadecanoyl-CoA => 1-isoheptadecanoyl-sn-glycerol 3-phosphate (15-methyl-hexadecanoyl, iso-C17) + CoA  (cytoplasm)
   Genes: PPUTW619_RS20720 or (PPUTW619_RS24375 and PPUTW619_RS07700)
   MetaNetX MNXR28662

117. isoheptadecanoyl-1-acylglycerol-3-phosphate O-acyltransferase, EC 2.3.1.51
   1-isoheptadecanoyl-sn-glycerol 3-phosphate (15-methyl-hexadecanoyl, iso-C17) + fa11coa, Iso-C17:0 CoA Isoheptadecanoyl-CoA => CoA + 1,2-diisoheptadecanoyl-sn-glycerol 3-phosphate (15-methyl-hexadecanoyl, iso-C17)  (cytoplasm)
   Genes: PPUTW619_RS00380 or PPUTW619_RS07315 or PPUTW619_RS04970
   MetaNetX MNXR28672

118. isoheptadecanoyl-phosphatidate cytidylyltransferase, EC 2.7.7.41
   CTP + H+ + 1,2-diisoheptadecanoyl-sn-glycerol 3-phosphate (15-methyl-hexadecanoyl, iso-C17) => CDP-1,2-diisoheptadecanoylglycerol (15-methyl-hexadecanoyl, iso-C17) + Diphosphate  (cytoplasm)
   Genes: PPUTW619_RS20615
   MetaNetX MNXR80501

119. isoheptadecanoyl-CDPdiacylglycerolsn-glycerol-3-phosphate 3-phosphatidyltransferase, EC 2.7.8.5
   CDP-1,2-diisoheptadecanoylglycerol (15-methyl-hexadecanoyl, iso-C17) + Glycerol 3-phosphate => CMP + H+ + Phosphatidylglycerophosphate (15-methyl-hexadecanoyl, iso-C17)  (cytoplasm)
   Genes: PPUTW619_RS17005
   MetaNetX MNXR28716

120. isoheptadecanoyl-Phosphatidylglycerophosphate phosphohydrolase, EC 3.1.3.27
   H2O + Phosphatidylglycerophosphate (15-methyl-hexadecanoyl, iso-C17) => Phosphatidylglycerol (15-methyl-hexadecanoyl, iso-C17) + phosphate  (cytoplasm)
   Genes: PPUTW619_RS02875
   MetaNetX MNXR28722

121. isoheptadecanoyl-CDPdiacylglycerol-serine O-phosphatidyltransferase, EC 2.7.8.8
   CDP-1,2-diisoheptadecanoylglycerol (15-methyl-hexadecanoyl, iso-C17) + L-serine => CMP + H+ + Phosphatidylserine (15-methyl-hexadecanoyl, iso-C17)  (cytoplasm)
   Genes: PPUTW619_RS11345 or PPUTW619_RS03785
   MetaNetX MNXR28683

122. isoheptadecanoyl-phosphatidylserine decarboxylase, EC 4.1.1.65
   H+ + Phosphatidylserine (15-methyl-hexadecanoyl, iso-C17) => CO2 + Phosphatidylethanolamine (15-methyl-hexadecanoyl, iso-C17)  (cytoplasm)
   Genes: PPUTW619_RS23785
   MetaNetX MNXR28689

123. Glycerol-3-Phosphate Dehydrogenase (NAD), EC 1.1.1.94
   Glycerol 3-phosphate + NAD+ <=> Dihydroxyacetone phosphate + H+ + NADH  (cytoplasm)
   Genes: PPUTW619_RS17640
   MetaNetX MNXR2438

124. glycerol-3-phosphate dehydrogenase (NADP), EC 1.1.1.94
   Glycerol 3-phosphate + NADP+ => Dihydroxyacetone phosphate + H+ + NADPH  (cytoplasm)
   Genes: PPUTW619_RS17640
   Rhea 11099; KEGG R00844; MetaNetX MNXR99877

125. glycerol-3-phosphate dehydrogenase (ubiquinone-8), EC 1.1.99.5
   Glycerol 3-phosphate + Ubiquinone-8 => Dihydroxyacetone phosphate + Ubiquinol-8  (cytoplasm)
   Genes: PPUTW619_RS05535
   MetaNetX MNXR69074

126. glycerol-3-phosphate dehydrogenase (menaquinone-8), EC 1.1.99.5
   Glycerol 3-phosphate + Menaquinone 8 => Dihydroxyacetone phosphate + Menaquinol 8  (cytoplasm)
   Genes: PPUTW619_RS05535
   MetaNetX MNXR26706

127. glycerol-3-phosphate dehydrogenase (demethylmenaquinone-8), EC 1.1.99.5
   2-Demethylmenaquinone 8 + Glycerol 3-phosphate => 2-Demethylmenaquinol 8 + Dihydroxyacetone phosphate  (cytoplasm)
   Genes: PPUTW619_RS05535
   MetaNetX MNXR69075

128. glycerol 3 phosphate dehydrogenase FAD irreversible
   FAD + Glycerol 3-phosphate => Dihydroxyacetone phosphate + FADH2  (cytoplasm)
   Genes: PPUTW619_RS05535

129. Phosphatidylserine syntase (n-C14:0), EC 2.7.8.8
   CDP-1,2-ditetradecanoylglycerol + L-serine => CMP + H+ + phosphatidylserine (ditetradecanoyl, n-C14:0)  (cytoplasm)
   Genes: PPUTW619_RS03785 or PPUTW619_RS11345
   MetaNetX MNXR69813

130. Phosphatidylserine decarboxylase (n-C14:0), EC 4.1.1.65
   H+ + phosphatidylserine (ditetradecanoyl, n-C14:0) => CO2 + phosphatidylethanolamine (ditetradecanoyl, n-C14:0)  (cytoplasm)
   Genes: PPUTW619_RS23785
   MetaNetX MNXR69802

131. 6-carboxyhexanoate-CoA ligase, EC 6.2.1.14
   ATP + CoA + Pimelate => AMP + Pimeloyl-CoA + Diphosphate  (cytoplasm)
   MetaNetX MNXR1141

132. diacylglycerol kinase (n-C12:0), EC 2.7.1.107
   1,2-Diacyl-sn-glycerol (didodecanoyl, n-C12:0) + ATP => ADP + H+ + 1,2-didodecanoyl-sn-glycerol 3-phosphate  (cytoplasm)
   Genes: PPUTW619_RS20345
   MetaNetX MNXR94179

133. diacylglycerol kinase (n-C14:0), EC 2.7.1.107
   1,2-Diacyl-sn-glycerol (ditetradecanoyl, n-C14:0) + ATP => ADP + H+ + 1,2-ditetradecanoyl-sn-glycerol 3-phosphate  (cytoplasm)
   Genes: PPUTW619_RS20345
   MetaNetX MNXR94180

134. diacylglycerol kinase (n-C14:1), EC 2.7.1.107
   1,2-Diacyl-sn-glycerol (ditetradec-7-enoyl, n-C14:1) + ATP => ADP + H+ + 1,2-ditetradec-7-enoyl-sn-glycerol 3-phosphate  (cytoplasm)
   Genes: PPUTW619_RS20345
   MetaNetX MNXR94181

135. diacylglycerol kinase (n-C16:0), EC 2.7.1.107
   1,2-Diacyl-sn-glycerol (dihexadecanoyl, n-C16:0) + ATP => ADP + H+ + 1,2-dihexadecanoyl-sn-glycerol 3-phosphate  (cytoplasm)
   Genes: PPUTW619_RS20345
   MetaNetX MNXR82117

136. diacylglycerol kinase (n-C16:1), EC 2.7.1.107
   1,2-Diacyl-sn-glycerol (dihexadec-9-enoyl, n-C16:1) + ATP => ADP + H+ + 1,2-dihexadec-9-enoyl-sn-glycerol 3-phosphate  (cytoplasm)
   Genes: PPUTW619_RS20345
   MetaNetX MNXR94182

137. diacylglycerol kinase (n-C18:0), EC 2.7.1.107
   1,2-Diacyl-sn-glycerol (dioctadecanoyl, n-C18:0) + ATP => ADP + H+ + 1,2-dioctadecanoyl-sn-glycerol 3-phosphate  (cytoplasm)
   Genes: PPUTW619_RS20345
   MetaNetX MNXR94183

138. diacylglycerol kinase (n-C18:1), EC 2.7.1.107
   1,2-Diacyl-sn-glycerol (dioctadec-11-enoyl, n-C18:1) + ATP => ADP + H+ + 1,2-dioctadec-11-enoyl-sn-glycerol 3-phosphate  (cytoplasm)
   Genes: PPUTW619_RS20345
   MetaNetX MNXR94184

139. Glycerophosphodiester Phosphodiesterase (Glycerophosphocholine), EC 3.1.4.2, 3.1.4.46
   sn-Glycero-3-phosphocholine + H2O => Choline + Glycerol 3-phosphate + H+  (cytoplasm)
   Genes: PPUTW619_RS08475 or PPUTW619_RS05260
   Rhea 16064; KEGG R01030; MetaNetX MNXR100410

140. anteisoheptadecanoyl-Diacylglycerol kinase, EC 2.7.1.107
   1,2-Dianteisoheptadecanoyl-sn-glycerol + ATP => ADP + H+ + 1,2-dianteisoheptadecanoyl-sn-glycerol 3-phosphate (14-methyl-hexadecanoyl, anteiso-C17)  (cytoplasm)
   Genes: PPUTW619_RS20345
   MetaNetX MNXR28711

141. anteisopentadecanoyl-Diacylglycerol kinase, EC 2.7.1.107
   1,2-Dianteisopentadecanoyl-sn-glycerol + ATP => ADP + H+ + 1,2-dianteisopentadecanoyl-sn-glycerol 3-phosphate (12-methyl-tetradecanoyl, anteiso-C15)  (cytoplasm)
   Genes: PPUTW619_RS20345
   MetaNetX MNXR28714

142. isoheptadecanoyl-Diacylglycerol kinase, EC 2.7.1.107
   1,2-Diisoheptadecanoyl-sn-glycerol + ATP => ADP + H+ + 1,2-diisoheptadecanoyl-sn-glycerol 3-phosphate (15-methyl-hexadecanoyl, iso-C17)  (cytoplasm)
   Genes: PPUTW619_RS20345
   MetaNetX MNXR28710

143. isohexadecanoyl-Diacylglycerol kinase, EC 2.7.1.107
   1,2-Diisohexadecanoyl-sn-glycerol + ATP => ADP + H+ + 1,2-diisohexadecanoyl-sn-glycerol 3-phosphate (14-methyl-pentadecanoyl, iso-C16)  (cytoplasm)
   Genes: PPUTW619_RS20345
   MetaNetX MNXR28715

144. isopentadecanoyl-Diacylglycerol kinase, EC 2.7.1.107
   1,2-Diisopentadecanoyl-sn-glycerol + ATP => ADP + H+ + 1,2-diisopentadecanoyl-sn-glycerol 3-phosphate (13-methyl-tetradecanoyl, iso-C15)  (cytoplasm)
   Genes: PPUTW619_RS20345
   MetaNetX MNXR28713

145. isotetradecanoyl-Diacylglycerol kinase, EC 2.7.1.107
   1,2-Diisotetradecanoyl-sn-glycerol + ATP => ADP + H+ + 1,2-diisotetradecanoyl-sn-glycerol 3-phosphate (12-methyl-tridecanoyl, iso-C14)  (cytoplasm)
   Genes: PPUTW619_RS20345
   MetaNetX MNXR28712

146. Lysophospholipase L1 (2-acylglycerophosphoethanolamine, n-C12:0), EC 3.1.1.5
   1-Acyl-sn-glycero-3-phosphoethanolamine (n-C12:0) + H2O => laurate + sn-Glycero-3-phosphoethanolamine + H+  (cytoplasm)
   Genes: PPUTW619_RS19440 or PPUTW619_RS01530
   MetaNetX MNXR94194

147. Glycerophosphodiester phosphodiesterase (Glycerophosphoethanolamine), EC 3.1.4.46
   sn-Glycero-3-phosphoethanolamine + H2O => Ethanolamine + Glycerol 3-phosphate + H+  (cytoplasm)
   Genes: PPUTW619_RS08475 or PPUTW619_RS05260
   MetaNetX MNXR2803

148. Lysophospholipase L1 (2-acylglycerophosphoethanolamine, n-C14:0), EC 3.1.1.5
   1-Acyl-sn-glycero-3-phosphoethanolamine (n-C14:0) + H2O => sn-Glycero-3-phosphoethanolamine + H+ + tetradecanoate (n-C14:0)  (cytoplasm)
   Genes: PPUTW619_RS19440 or PPUTW619_RS01530
   MetaNetX MNXR3277

149. Lysophospholipase L1 (2-acylglycerophosphoethanolamine, n-C14:1), EC 3.1.1.5
   1-Acyl-sn-glycero-3-phosphoethanolamine (n-C14:1) + H2O => sn-Glycero-3-phosphoethanolamine + H+ + tetradecenoate (n-C14:1)  (cytoplasm)
   Genes: PPUTW619_RS19440 or PPUTW619_RS01530
   MetaNetX MNXR94195

150. Lysophospholipase L1 (2-acylglycerophosphoethanolamine, n-C16:0), EC 3.1.1.5
   1-Acyl-sn-glycero-3-phosphoethanolamine (n-C16:0) + H2O => sn-Glycero-3-phosphoethanolamine + H+ + Hexadecanoate (n-C16:0)  (cytoplasm)
   Genes: PPUTW619_RS19440 or PPUTW619_RS01530
   MetaNetX MNXR3279

151. Lysophospholipase L1 (2-acylglycerophosphoethanolamine, n-C16:1), EC 3.1.1.5
   1-Acyl-sn-glycero-3-phosphoethanolamine (n-C16:1) + H2O => sn-Glycero-3-phosphoethanolamine + H+ + Hexadecenoate (n-C16:1)  (cytoplasm)
   Genes: PPUTW619_RS01530 or PPUTW619_RS19440
   MetaNetX MNXR94196

152. Lysophospholipase L1 (2-acylglycerophosphoethanolamine, n-C18:0), EC 3.1.1.5
   1-Acyl-sn-glycero-3-phosphoethanolamine (n-C18:0) + H2O => sn-Glycero-3-phosphoethanolamine + H+ + octadecanoate (n-C18:0)  (cytoplasm)
   Genes: PPUTW619_RS19440 or PPUTW619_RS01530
   MetaNetX MNXR80382

153. Lysophospholipase L1 (2-acylglycerophosphoethanolamine, n-C18:1), EC 3.1.1.5
   1-Acyl-sn-glycero-3-phosphoethanolamine (n-C18:1) + H2O => sn-Glycero-3-phosphoethanolamine + H+ + octadecenoate (n-C18:1)  (cytoplasm)
   Genes: PPUTW619_RS01530 or PPUTW619_RS19440
   MetaNetX MNXR80383

154. Lysophospholipase L1 (2-acylglycerophosphoglycerol, n-C12:0), EC 3.1.1.5
   1-Acyl-sn-glycero-3-phosphoglycerol (n-C12:0) + H2O => laurate + Glycerophosphoglycerol + H+  (cytoplasm)
   Genes: PPUTW619_RS01530 or PPUTW619_RS19440
   MetaNetX MNXR94197

155. Glycerophosphodiester phosphodiesterase (Glycerophosphoglycerol), EC 3.1.4.46
   Glycerophosphoglycerol + H2O => Glycerol 3-phosphate + Glycerol + H+  (cytoplasm)
   Genes: PPUTW619_RS08475 or PPUTW619_RS05260
   MetaNetX MNXR69183

156. Lysophospholipase L1 (2-acylglycerophosphoglycerol, n-C14:0), EC 3.1.1.5
   1-Acyl-sn-glycero-3-phosphoglycerol (n-C14:0) + H2O => Glycerophosphoglycerol + H+ + tetradecanoate (n-C14:0)  (cytoplasm)
   Genes: PPUTW619_RS19440 or PPUTW619_RS01530
   MetaNetX MNXR94198

157. Lysophospholipase L1 (2-acylglycerophosphoglycerol, n-C14:1), EC 3.1.1.5
   1-Acyl-sn-glycero-3-phosphoglycerol (n-C14:1) + H2O => Glycerophosphoglycerol + H+ + tetradecenoate (n-C14:1)  (cytoplasm)
   Genes: PPUTW619_RS19440 or PPUTW619_RS01530
   MetaNetX MNXR94199

158. Lysophospholipase L1 (2-acylglycerophosphoglycerol, n-C16:0), EC 3.1.1.5
   1-Acyl-sn-glycero-3-phosphoglycerol (n-C16:0) + H2O => Glycerophosphoglycerol + H+ + Hexadecanoate (n-C16:0)  (cytoplasm)
   Genes: PPUTW619_RS19440 or PPUTW619_RS01530
   MetaNetX MNXR94200

159. Lysophospholipase L1 (2-acylglycerophosphoglycerol, n-C16:1), EC 3.1.1.5
   1-Acyl-sn-glycero-3-phosphoglycerol (n-C16:1) + H2O => Glycerophosphoglycerol + H+ + Hexadecenoate (n-C16:1)  (cytoplasm)
   Genes: PPUTW619_RS19440 or PPUTW619_RS01530
   MetaNetX MNXR94201

160. Lysophospholipase L1 (2-acylglycerophosphoglycerol, n-C18:0), EC 3.1.1.5
   1-Acyl-sn-glycero-3-phosphoglycerol (n-C18:0) + H2O => Glycerophosphoglycerol + H+ + octadecanoate (n-C18:0)  (cytoplasm)
   Genes: PPUTW619_RS01530 or PPUTW619_RS19440
   MetaNetX MNXR94202

161. Lysophospholipase L1 (2-acylglycerophosphoglycerol, n-C18:1), EC 3.1.1.5
   1-Acyl-sn-glycero-3-phosphoglycerol (n-C18:1) + H2O => Glycerophosphoglycerol + H+ + octadecenoate (n-C18:1)  (cytoplasm)
   Genes: PPUTW619_RS01530 or PPUTW619_RS19440
   MetaNetX MNXR69346

162. Lysophospholipase L2 (2-acylglycerophosphotidate, n-C12:0), EC 3.1.1.5
   2-dodecanoyl-sn-glycerol 3-phosphate + H2O => laurate + Glycerol 3-phosphate + 2 H+  (cytoplasm)
   Genes: PPUTW619_RS19440 or PPUTW619_RS01530
   MetaNetX MNXR69347

163. Lysophospholipase L2 (2-acylglycerophosphotidate, n-C14:0), EC 3.1.1.5
   2-tetradecanoyl-sn-glycerol 3-phosphate + H2O => Glycerol 3-phosphate + 2 H+ + tetradecanoate (n-C14:0)  (cytoplasm)
   Genes: PPUTW619_RS01530 or PPUTW619_RS19440
   MetaNetX MNXR69348

164. Lysophospholipase L2 (2-acylglycerophosphotidate, n-C14:1), EC 3.1.1.5
   2-tetradec-7-enoyl-sn-glycerol 3-phosphate + H2O => Glycerol 3-phosphate + 2 H+ + tetradecenoate (n-C14:1)  (cytoplasm)
   Genes: PPUTW619_RS19440 or PPUTW619_RS01530
   MetaNetX MNXR69349

165. Lysophospholipase L2 (2-acylglycerophosphotidate, n-C16:0), EC 3.1.1.5
   2-hexadecanoyl-sn-glycerol 3-phosphate + H2O => Glycerol 3-phosphate + 2 H+ + Hexadecanoate (n-C16:0)  (cytoplasm)
   Genes: PPUTW619_RS19440 or PPUTW619_RS01530
   MetaNetX MNXR83224

166. Lysophospholipase L2 (2-acylglycerophosphotidate, n-C16:1), EC 3.1.1.5
   2-hexadec-9-enoyl-sn-glycerol 3-phosphate + H2O => Glycerol 3-phosphate + 2 H+ + Hexadecenoate (n-C16:1)  (cytoplasm)
   Genes: PPUTW619_RS19440 or PPUTW619_RS01530
   MetaNetX MNXR80385

167. Lysophospholipase L2 (2-acylglycerophosphotidate, n-C18:0), EC 3.1.1.5
   2-octadecanoyl-sn-glycerol 3-phosphate + H2O => Glycerol 3-phosphate + 2 H+ + octadecanoate (n-C18:0)  (cytoplasm)
   Genes: PPUTW619_RS19440 or PPUTW619_RS01530
   MetaNetX MNXR83225

168. Lysophospholipase L2 (2-acylglycerophosphotidate, n-C18:1), EC 3.1.1.5
   2-octadec-11-enoyl-sn-glycerol 3-phosphate + H2O => Glycerol 3-phosphate + 2 H+ + octadecenoate (n-C18:1)  (cytoplasm)
   Genes: PPUTW619_RS19440 or PPUTW619_RS01530
   MetaNetX MNXR69352

169. Lysophospholipase L2 (2-acylglycerophosphoethanolamine, n-C12:0), EC 3.1.1.5
   2-Acyl-sn-glycero-3-phosphoethanolamine (n-C12:0) + H2O => laurate + sn-Glycero-3-phosphoethanolamine + H+  (cytoplasm)
   Genes: PPUTW619_RS01530 or PPUTW619_RS19440
   MetaNetX MNXR94217

170. Lysophospholipase L2 (2-acylglycerophosphoethanolamine, n-C14:0), EC 3.1.1.5
   2-Acyl-sn-glycero-3-phosphoethanolamine (n-C14:0) + H2O => sn-Glycero-3-phosphoethanolamine + H+ + tetradecanoate (n-C14:0)  (cytoplasm)
   Genes: PPUTW619_RS19440 or PPUTW619_RS01530
   MetaNetX MNXR3312

171. Lysophospholipase L2 (2-acylglycerophosphoethanolamine, n-C14:1), EC 3.1.1.5
   2-Acyl-sn-glycero-3-phosphoethanolamine (n-C14:1) + H2O => sn-Glycero-3-phosphoethanolamine + H+ + tetradecenoate (n-C14:1)  (cytoplasm)
   Genes: PPUTW619_RS19440 or PPUTW619_RS01530
   MetaNetX MNXR94218

172. Lysophospholipase L2 (2-acylglycerophosphoethanolamine, n-C16:0), EC 3.1.1.5
   2-Acyl-sn-glycero-3-phosphoethanolamine (n-C16:0) + H2O => sn-Glycero-3-phosphoethanolamine + H+ + Hexadecanoate (n-C16:0)  (cytoplasm)
   Genes: PPUTW619_RS19440 or PPUTW619_RS01530
   MetaNetX MNXR69370

173. Lysophospholipase L2 (2-acylglycerophosphoethanolamine, n-C16:1), EC 3.1.1.5
   2-Acyl-sn-glycero-3-phosphoethanolamine (n-C16:1) + H2O => sn-Glycero-3-phosphoethanolamine + H+ + Hexadecenoate (n-C16:1)  (cytoplasm)
   Genes: PPUTW619_RS01530 or PPUTW619_RS19440
   MetaNetX MNXR94219

174. Lysophospholipase L2 (2-acylglycerophosphoethanolamine, n-C18:0), EC 3.1.1.5
   2-Acyl-sn-glycero-3-phosphoethanolamine (n-C18:0) + H2O => sn-Glycero-3-phosphoethanolamine + H+ + octadecanoate (n-C18:0)  (cytoplasm)
   Genes: PPUTW619_RS01530 or PPUTW619_RS19440
   MetaNetX MNXR69371

175. Lysophospholipase L2 (2-acylglycerophosphoethanolamine, n-C18:1), EC 3.1.1.5
   2-Acyl-sn-glycero-3-phosphoethanolamine (n-C18:1) + H2O => sn-Glycero-3-phosphoethanolamine + H+ + octadecenoate (n-C18:1)  (cytoplasm)
   Genes: PPUTW619_RS01530 or PPUTW619_RS19440
   MetaNetX MNXR94220

176. Lysophospholipase L2 (2-acylglycerophosphoglycerol, n-C12:0), EC 3.1.1.5
   2-Acyl-sn-glycero-3-phosphoglycerol (n-C12:0) + H2O => laurate + Glycerophosphoglycerol + H+  (cytoplasm)
   Genes: PPUTW619_RS19440 or PPUTW619_RS01530
   MetaNetX MNXR94221

177. Lysophospholipase L2 (2-acylglycerophosphoglycerol, n-C14:0), EC 3.1.1.5
   2-Acyl-sn-glycero-3-phosphoglycerol (n-C14:0) + H2O => Glycerophosphoglycerol + H+ + tetradecanoate (n-C14:0)  (cytoplasm)
   Genes: PPUTW619_RS01530 or PPUTW619_RS19440
   MetaNetX MNXR94222

178. Lysophospholipase L2 (2-acylglycerophosphoglycerol, n-C14:1), EC 3.1.1.5
   2-Acyl-sn-glycero-3-phosphoglycerol (n-C14:1) + H2O => Glycerophosphoglycerol + H+ + tetradecenoate (n-C14:1)  (cytoplasm)
   Genes: PPUTW619_RS01530 or PPUTW619_RS19440
   MetaNetX MNXR94223

179. Lysophospholipase L2 (2-acylglycerophosphoglycerol, n-C16:0), EC 3.1.1.5
   2-Acyl-sn-glycero-3-phosphoglycerol (n-C16:0) + H2O => Glycerophosphoglycerol + H+ + Hexadecanoate (n-C16:0)  (cytoplasm)
   Genes: PPUTW619_RS01530 or PPUTW619_RS19440
   MetaNetX MNXR94224

180. Lysophospholipase L2 (2-acylglycerophosphoglycerol, n-C16:1), EC 3.1.1.5
   2-Acyl-sn-glycero-3-phosphoglycerol (n-C16:1) + H2O => Glycerophosphoglycerol + H+ + Hexadecenoate (n-C16:1)  (cytoplasm)
   Genes: PPUTW619_RS19440 or PPUTW619_RS01530
   MetaNetX MNXR94225

181. Lysophospholipase L2 (2-acylglycerophosphoglycerol, n-C18:0), EC 3.1.1.5
   2-Acyl-sn-glycero-3-phosphoglycerol (n-C18:0) + H2O => Glycerophosphoglycerol + H+ + octadecanoate (n-C18:0)  (cytoplasm)
   Genes: PPUTW619_RS19440 or PPUTW619_RS01530
   MetaNetX MNXR94226

182. Lysophospholipase L2 (2-acylglycerophosphoglycerol, n-C18:1), EC 3.1.1.5
   2-Acyl-sn-glycero-3-phosphoglycerol (n-C18:1) + H2O => Glycerophosphoglycerol + H+ + octadecenoate (n-C18:1)  (cytoplasm)
   Genes: PPUTW619_RS01530 or PPUTW619_RS19440
   MetaNetX MNXR94227